Glyoxylate and dicarboxylate metabolism in Enterococcus faecalis T11
Subsystem of AGORA2 Enterococcus faecalis T11, a genome-scale metabolic model of Enterococcus faecalis T11, version 2.01. It holds 6 reactions and 6 genes.

1. 2-Hydroxy-3-oxoadipate glyoxylate-lyase (carboxylating) (2H3OGL)
   2-Hydroxy-3-oxoadipate + CO2 <-> 2-Oxoglutarate + glyoxylate + H+  (cytosol)
   Genes: EFMG_RS06020

2. 3-Ethylmalate glyoxylate-lyase (CoA-butanoylating) (EMGL)
   3-Ethylmalate + CoA + H+ <-> Butanoyl-CoA + glyoxylate + H2O  (cytosol)
   Genes: WP_002379209.1

3. Glyoxylate Oxidase (GLXO1)
   glyoxylate + H2O + NAD+ -> 2 H+ + NADH + oxalate(2-)  (cytosol)
   Genes: WP_002357511.1 or WP_002379222.1

4. Phosphoglycolate Phosphatase (PGLYCP), EC 3.1.3.18
   2-phosphonatoglycolate(3-) + H2O -> glycolate + phosphate  (cytosol)
   Genes: EFMG_RS03800

5. tartronate semialdehyde reductase irreversible (TRSAR)
   2-Hydroxy-3-oxopropanoate + H+ + NADH -> D-glycerate + NAD+  (cytosol)
   Genes: EFMG_RS16260 or EFMG_RS16260

6. tartronate semialdehyde reductase, NADP (TRSARry), EC 1.1.1.60
   2-Hydroxy-3-oxopropanoate + H+ + NADPH <-> D-glycerate + NADP+  (cytosol)
   Genes: EFMG_RS16260 or EFMG_RS16260

Genes: EFMG_RS06020, WP_002379209.1, WP_002357511.1, WP_002379222.1, EFMG_RS03800, EFMG_RS16260